Phospholipid Biosynthesis CL(14:1(9Z)/16:0/16:1(9Z)/20:1(13Z)) (PW760294)

Organism: Escherichia coli
Category: Metabolic

Summary
Phospholipids are membrane components in E. coli. The major phospholipids of E. coli are phosphatidylethanolamine, phosphatidylglycerol and cardiolipin. All phospholipids contain sn-glycerol-3-phosphate esterified with fatty acids at the sn-1 and sn-2 positions. The reaction starts from a glycerone phosphate (dihydroxyacetone phosphate) produced in glycolysis. The glycerone phosphate is transformed to a sn-glycerol 3-phosphate (glycerol 3 phosphate) by NADPH driven glycerol-3-phosphate dehydrogenase. Sn-glycerol 3-phosphate is transformed to a 1-acyl-sn-glycerol 3-phosphate(1-oleyl-2-lyso-phosphatidate , 1-palmitoylglycerol 3-phosphate , 1-stearoyl-sn-glycerol 3-phosphate). This can be achieve by a sn-glycerol-3-phosphate 1-0-acyltransferase that interacts either with a long-chain acyl-CoA or with an acyl-[acp]. The 1-acyl-sn-glycerol 3-phosphate is transformed into a 1,2-diacyl-sn-glycerol 3-phosphate through a 1-acylglycerol-3-phosphate O-acyltransferase. This compound is then converted into a CPD-diacylglycerol through a CTP (phosphatidate cytididyltransferase. CPD-diacylglycerol can be transformed either to a L-1-phosphatidylserine or a L-1-phosphatidylglycerol-phosphate through a phosphatidylserine synthase or a phosphatidylglycerophosphate synthase respectively. The L-1-phosphatidylserine transforms into L-1-phosphatidylethanolamine through a phosphatidylserine decarboxylase, o the other hand L-1-phosphatidylglycerol-phosphate gets transformed into a L-1-phosphatidyl-glycerol through a phosphatidylglycerophosphatase. These 2 products combines produce a cardiolipin and a ethanolamine. The L-1 phosphatidyl-glycerol can also interact with cardiolipin synthase resulting in a glycerol and a cardiolipin.

References
PMID 26443744